Pyruvate metabolism in Achromobacter xylosoxidans
Subsystem of Achromobacter xylosoxidans GCA_033096405.1 (cristalzucsd/Achromobacter_xylosoxidans), a genome-scale metabolic model of Achromobacter xylosoxidans. It holds 10 reactions and 14 genes.
The model file names no subsystems; reactions are grouped by the subsystem or pathway that their identifiers have in BiGG, VMH, KEGG or MetaCyc, so a group may be only a fragment of its pathway.

1. Acetyl-CoA synthetase (ACS), EC 6.2.1.1
   Acetate + ATP + CoA → Acetyl-CoA + Diphosphate + AMP  (cytoplasm)
   Genes: G_BEG78690__46__1 [BEG78690.1] or G_BEG78720__46__1 [BEG78720.1] or G_BEG78794__46__1 [BEG78794.1] or G_BEG72966__46__1 [BEG72966.1]

2. Acetaldehyde dehydrogenase (acetylating) (ACALD), EC 1.2.1.10
   NAD+ + CoA + Acetaldehyde ⇌ H+ + Acetyl-CoA + NADH  (cytoplasm)
   Genes: G_BEG76884__46__1 [BEG76884.1]

3. Phosphotransacetylase (PTAr), EC 2.3.1.8
   Acetyl-CoA + Phosphate ⇌ Acetyl phosphate + CoA  (cytoplasm)
   Genes: G_BEG78741__46__1 [BEG78741.1] or G_BEG75778__46__1 [BEG75778.1] or G_BEG75630__46__1 [BEG75630.1] or G_BEG78741__46__1 [BEG78741.1] or G_BEG75778__46__1 [BEG75778.1] or G_BEG75630__46__1 [BEG75630.1]

4. Acetate kinase (ACKr), EC 2.7.2.15, 2.7.2.1
   Acetate + ATP ⇌ Acetyl phosphate + ADP  (cytoplasm)
   Genes: G_BEG75619__46__1 [BEG75619.1] or G_BEG75619__46__1 [BEG75619.1]

5. Pyruvate synthase (POR5)
   2 Flavodoxin semi oxidized + Pyruvate + CoA ⇌ 2 Flavodoxin reduced + H+ + Acetyl-CoA + CO2  (cytoplasm)

6. Alcohol dehydrogenase (ethanol) (ALCD2x), EC 1.1.1.71, 1.1.1.1
   NAD+ + Ethanol ⇌ H+ + NADH + Acetaldehyde  (cytoplasm)
   Genes: G_BEG76884__46__1 [BEG76884.1] or G_BEG75539__46__1 [BEG75539.1] or G_BEG73527__46__1 [BEG73527.1]

7. Oxaloacetate decarboxylase (OAADC), EC 4.1.1.3, 1.1.1.38, 1.1.1.40
   H+ + Oxaloacetate → Pyruvate + CO2  (cytoplasm)
   Genes: G_BEG75401__46__1 [BEG75401.1]

8. Pyruvate formate lyase (PFL), EC 2.3.1.54
   Pyruvate + CoA → Acetyl-CoA + Formate  (cytoplasm)

9. Formate-hydrogen lyase (FHL)
   H+ + Formate → Hydrogen + CO2  (cytoplasm)
   Genes: G_BEG78584__46__1 [BEG78584.1] Closed in the default model.

10. D-lactate dehydrogenase (LDH_D), EC 1.1.1.28
   NAD+ + D-Lactate ⇌ H+ + Pyruvate + NADH  (cytoplasm)
   Genes: G_BEG72984__46__1 [BEG72984.1]